89153.9 (emmamglass/ProbioticsAndWomensHealth): Glucosinolate biosynthesis
Organism: [Clostridium] hylemonae
6 reactions and 2 genes.
The model file names no subsystems; reactions are grouped by the subsystem or pathway that their identifiers have in BiGG, VMH, KEGG or MetaCyc, so a group may be only a fragment of its pathway.
The model names genes by KEGG entries, such as csci:HDCHBGLK_00152. These are probably homologs, not this organism's own genes.

reaction | equation | compartment | EC | gene rule | PMID
2-(2'-methylthio)ethylmalate hydroxymutase | 2-(2'-Methylthio)ethylmalate <-> 3-(2'-Methylthio)ethylmalate | cytosol | 5.4.4.- | csci:HDCHBGLK_00152 or eho:A9798_06975 | -
2-(3'-methylthio)heptylmalate hydroxymutase | 2-(7'-Methylthio)heptylmalate <-> 3-(7'-Methylthio)heptylmalate | cytosol | 5.4.4.- | csci:HDCHBGLK_00152 or eho:A9798_06975 | -
2-(3'-methylthio)butylmalate hydroxymutase | 2-(4'-Methylthio)butylmalate <-> 3-(4'-Methylthio)butylmalate | cytosol | 5.4.4.- | csci:HDCHBGLK_00152 or eho:A9798_06975 | -
2-(3'-methylthio)pentylmalate hydroxymutase | 2-(5'-Methylthio)pentylmalate <-> 3-(5'-Methylthio)pentylmalate | cytosol | 5.4.4.- | csci:HDCHBGLK_00152 or eho:A9798_06975 | -
2-(3'-methylthio)hexylmalate hydroxymutase | 2-(6'-Methylthio)hexylmalate <-> 3-(6'-Methylthio)hexylmalate | cytosol | 5.4.4.- | csci:HDCHBGLK_00152 or eho:A9798_06975 | -
2-(3'-methylthio)propylmalate hydroxymutase | 2-(3'-Methylthio)propylmalate <-> 3-(3'-Methylthio)propylmalate | cytosol | 5.4.4.- | csci:HDCHBGLK_00152 or eho:A9798_06975 | -